iCW773_fyc (ziyuanzu/PYF): Valine, leucine, and isoleucine metabolism
Organism: Corynebacterium glutamicum ATCC 13032
15 reactions and 11 genes.
The model file names no subsystems; reactions are grouped by the subsystem or pathway that their identifiers have in BiGG, VMH, KEGG or MetaCyc, so a group may be only a fragment of its pathway.

reaction | equation | compartment | EC | gene rule | PMID
acetolactate synthase | H+ + 2 Pyruvate -> (S)-2-Acetolactate + CO2 | cytosol | 2.2.1.6 | cg1435 and cg1436 | -
ketoL_acid reductoisomerase (2,3_Dihydroxy-3_Methylbutanoate) | (S)-2-Acetolactate + H+ + NADPH -> (R)-2,3 Dihydroxy-3 Methylbutanoate + NADP+ | cytosol | 1.1.1.383, 1.1.1.86 | cg1437 | -
dihydroxy-acid dehydratase (2,3_Dihydroxy-3_Methylbutanoate) | (R)-2,3 Dihydroxy-3 Methylbutanoate -> 3 MethyL 2-oxobutanoate + H2O | cytosol | 4.2.1.9 | cg1432 | -
2-isopropylmalate synthase | 3 MethyL 2-oxobutanoate + AcetyL_CoA + H2O -> 3-Carboxy-3-hydroxy-4_Methylpentanoate + CoA + H+ | cytosol | 2.3.3.13 | cg0303 | -
2-isopropylmalate hydratase | 3-Carboxy-3-hydroxy-4_Methylpentanoate -> 2-Isopropylmaleate + H2O | cytosol | 4.2.1.33 | cg1487 and cg1488 | -
3-isopropylmalate dehydratase | 2-Isopropylmaleate + H2O -> 3-Carboxy-2-hydroxy-4_Methylpentanoate | cytosol | 4.2.1.33 | cg1487 and cg1488 | -
3-isopropylmalate dehydrogenase | 3-Carboxy-2-hydroxy-4_Methylpentanoate + NAD+ -> 3-Carboxy-4 MethyL 2-oxopentanoate + H+ + NADH | cytosol | 1.1.1.85 | cg1453 | -
2-Oxo-4_MethyL_3-carboxypentanoate decarboxylation | 3-Carboxy-4 MethyL 2-oxopentanoate + H+ -> 4 MethyL 2-oxopentanoate + CO2 | cytosol | 1.1.1.85 | - | -
leucine transaminase (irreversible) | 4 MethyL 2-oxopentanoate + L_Glutamate -> 2-Oxoglutarate + L_Leucine | cytosol | 2.6.1.42, 2.6.1.6, 2.6.1.67 | cg2418 | -
valine transaminase | 3 MethyL 2-oxobutanoate + L_Glutamate -> 2-Oxoglutarate + L_Valine | cytosol | 2.6.1.42, 2.6.1.6 | cg2418 | -
L_threonine deaminase | L_Threonine -> 2-Oxobutanoate + Ammonium | cytosol | 4.3.1.19 | cg1116 or cg2334 | -
2-aceto-2-hydroxybutanoate synthase | 2-Oxobutanoate + H+ + Pyruvate -> (S)-2-Aceto-2-hydroxybutanoate + CO2 | cytosol | 2.2.1.6 | cg1435 and cg1436 | -
ketoL_acid reductoisomerase (2-Acetolactate) | (S)-2-Aceto-2-hydroxybutanoate + H+ + NADPH -> (R)-2,3 Dihydroxy-3 Methylpentanoate + NADP+ | cytosol | 1.1.1.86 | cg1437 | -
Dihydroxy-acid dehydratase (2,3_Dihydroxy-3_Methylpentanoate) | (R)-2,3 Dihydroxy-3 Methylpentanoate -> (S)-3 MethyL 2-oxopentanoate + H2O | cytosol | 4.2.1.9 | cg1432 | -
isoleucine transaminase | (S)-3 MethyL 2-oxopentanoate + L_Glutamate -> 2-Oxoglutarate + L_Isoleucine | cytosol | 2.6.1.42 | cg2418 | -